Pathway: Sulfur metabolism - Burkholderia multivorans ATCC BAA-247
KEGG pathway bmul00920
Organism: Burkholderia multivorans ATCC BAA-247 (Prokaryotes > Bacteria > Betaproteobacteria > Burkholderia)
Derived from the reference map by orthology, which does not show that the pathway is active here.
Class: Metabolism > Energy metabolism

Sulfur is an essential element for life and the metabolism of organic sulfur compounds plays an important role in the global sulfur cycle. Sulfur occurs in various oxidation states ranging from +6 in sulfate to -2 in sulfide (H2S). Sulfate reduction can occur in both an energy consuming assimilatory pathway and an energy producing dissimilatory pathway. The assimilatory pathway, which is found in a wide range of organisms, produces reduced sulfur compounds for the biosynthesis of S-containing amino acids and does not lead to direct excretion of sulfide. In the dissimilatory pathway, which is restricted to obligatory anaerobic bacterial and archaeal lineages, sulfate (or sulfur) is the terminal electron acceptor of the respiratory chain producing large quantities of inorganic sulfide. Both pathways start from the activation of sulfate by reaction with ATP to form adenylyl sulfate (APS). In the assimilatory pathway APS is converted to 3'-phosphoadenylyl sulfate (PAPS) and then reduced to sulfite, and sulfite is further reduced to sulfide by the assimilatory sulfite reductase. In the dissimilatory pathway APS is directly reduced to sulfite, and sulfite is further reduced to sulfide by the dissimilatory sulfite reductase. The capacity for oxidation of sulfur is quite widespread among bacteria and archaea, comprising phototrophs and chemolithoautotrophs. The SOX (sulfur-oxidation) system is a well-known sulfur oxidation pathway and is found in both photosynthetic and non-photosynthetic sulfur-oxidizing bacteria. Green sulfur bacteria and purple sulfur bacteria carry out anoxygenic photosynthesis with reduced sulfur compounds such as sulfide and elemental sulfur, as well as thiosulfate (in some species with the SOX system), as the electron donor for photoautotrophic growth. In some chemolithoautotrophic sulfur oxidizers (such as Thiobacillus denitrificans), it has been suggested that dissimilatory sulfur reduction enzymes operate in the reverse direction, forming a sulfur oxidation pathway from sulfite to APS and then to sulfate.

[Assimilatory sulfate reduction, sulfate => H2S (module M00176, complete in this genome)]
1) Sulfate <=> Adenylyl sulfate. ATP + Sulfate <=> Diphosphate + Adenylyl sulfate (R00529, EC 2.7.7.4). Catalysed by sulfate adenylyltransferase subunit 1: cysN (NP80_2615); sulfate adenylyltransferase subunit 2: cysD (NP80_2616).
2) Adenylyl sulfate => 3'-Phosphoadenylyl sulfate. ATP + Adenylyl sulfate <=> ADP + 3'-Phosphoadenylyl sulfate (R00509, EC 2.7.1.25). Catalysed by adenylylsulfate kinase: cysC (NP80_2282).
3) 3'-Phosphoadenylyl sulfate => Sulfite. Thioredoxin + 3'-Phosphoadenylyl sulfate <=> Thioredoxin disulfide + Sulfite + Adenosine 3',5'-bisphosphate (R02021, EC 1.8.4.8). Catalysed by phosphoadenosine phosphosulfate reductase: NP80_2617.
4) Sulfite <=> Hydrogen sulfide. Hydrogen sulfide + 3 NADP+ + 3 H2O <=> Sulfite + 3 NADPH + 3 H+ (R00858, EC 1.8.1.2). Catalysed by sulfite reductase (NADPH) flavoprotein alpha-component: NP80_4466; sulfite reductase (NADPH) hemoprotein beta-component: NP80_2619.

[Dimethylsulfoniopropionate (DMSP) degradation, demethylation pathway, DMSP => methanethiol (module M00990, partly present)]
1) S,S-Dimethyl-beta-propiothetin => 3-(Methylthio)propanoate. Reaction R10333. No gene is listed for this step.
2) 3-(Methylthio)propanoate => 3-(Methylthio)propanoyl-CoA. ATP + 3-(Methylthio)propanoate + CoA <=> AMP + Diphosphate + 3-(Methylthio)propanoyl-CoA (R10820, EC 6.2.1.44). Catalysed by 3-(methylthio)propionyl---CoA ligase: NP80_1967, NP80_4308.
3) 3-(Methylthio)propanoyl-CoA => 3-(Methylthio)acryloyl-CoA. 3-(Methylthio)propanoyl-CoA + Acceptor <=> 3-(Methylthio)acryloyl-CoA + Reduced acceptor (R11130, EC 1.3.99.41). Catalysed by 3-(methylsulfanyl)propanoyl-CoA dehydrogenase: NP80_5427, NP80_2855.
4) 3-(Methylthio)acryloyl-CoA => Methanethiol + Acetaldehyde. Reaction R10936. No gene is listed for this step.

[Further reactions]
L-Serine => O-Acetyl-L-serine. L-Serine + Acetyl-CoA <=> O-Acetyl-L-serine + CoA (R00586, EC 2.3.1.30). Catalysed by serine O-acetyltransferase: NP80_3444, cysE (NP80_2145).
O-Succinyl-L-homoserine + Hydrogen sulfide => Succinate + L-Homocysteine. O-Succinyl-L-homoserine + Hydrogen sulfide <=> L-Homocysteine + Succinate (R01288, EC 2.5.1.-). Catalysed by O-succinylhomoserine sulfhydrylase: metZ (NP80_3954).
Hydrogen sulfide => Polysulfide. n Hydrogen sulfide + n Quinone <=> Polysulfide + n Hydroquinone (R10152, EC 1.8.5.4). Catalysed by sulfide:quinone oxidoreductase: NP80_1820.
S-Sulfanylglutathione => Sulfite. S-Sulfanylglutathione + Oxygen + H2O <=> Glutathione + Sulfite (R08678, EC 1.13.11.18). Catalysed by sulfur dioxygenase: ethe1 (NP80_3228).
Sulfite => Sulfate. Sulfite + Quinone + H2O <=> Sulfate + Hydroquinone (R11487, EC 1.8.5.6). Catalysed by sulfite dehydrogenase (quinone) subunit SoeA: NP80_4096; sulfite dehydrogenase (quinone) subunit SoeB: NP80_4097; sulfite dehydrogenase (quinone) subunit SoeC: NP80_4098.
Methanethiol => Hydrogen sulfide. Methanethiol + Oxygen + H2O <=> Hydrogen sulfide + Formaldehyde + Hydrogen peroxide (R01851, EC 1.8.3.4). Catalysed by methanethiol oxidase: NP80_2714.
Thiosulfate => Sulfite. Thiosulfate + Cyanide ion <=> Sulfite + Thiocyanate (R01931, EC 2.8.1.1). Catalysed by thiosulfate/3-mercaptopyruvate sulfurtransferase: NP80_3843.
L-Homoserine => O-Succinyl-L-homoserine. Succinyl-CoA + L-Homoserine <=> CoA + O-Succinyl-L-homoserine (R01777, EC 2.3.1.46). Catalysed by homoserine O-acetyltransferase/O-succinyltransferase: metX (NP80_22).
Alkanesulfonate => Sulfite. Alkanesulfonate + Reduced FMN + Oxygen <=> Aldehyde + FMN + Sulfite + H2O (R07210, EC 1.14.14.5). Catalysed by FMN reductase: msuE (NP80_5311), NP80_5057; alkanesulfonate monooxygenase: NP80_4284, ssuD (NP80_1665).
Dimethyl sulfone => Methanesulfonic acid. Dimethyl sulfone + 2 Reduced FMN + 2 Oxygen <=> Methanesulfonic acid + Formaldehyde + 2 FMN + 2 H2O (R10203, EC 1.14.14.35). Catalysed by dimethylsulfone monooxygenase: sfnG (NP80_5310).
Methanesulfonic acid => Sulfite. Methanesulfonic acid + Reduced FMN + Oxygen <=> FMN + Sulfite + H2O + Formaldehyde (R10206, EC 1.14.14.34, 1.14.14.5). Catalysed by FMN reductase: msuE, NP80_5057; alkanesulfonate monooxygenase: NP80_4284, ssuD.

[Other genes on the map]
NP80_3067: sulfate ABC transporter, sulfate-binding family protein [K02048]
NP80_1696: sulfate ABC transporter, sulfate-binding family protein [K23163]
cysT (NP80_1697): sulfate ABC transporter, permease protein CysT [K02046]
cysW (NP80_1698): sulfate ABC transporter, permease protein CysW [K02047]
cysA (NP80_1699): sulfate ABC transporter, ATP-binding family protein [K02045; EC 7.3.2.3]
tauA (NP80_3000): taurine ABC transporter, periplasmic binding protein [K15551]
NP80_2998: binding--dependent transport system inner membrane component family protein [K15552]
NP80_2999: ABC transporter family protein [K10831; EC 7.6.2.7]
NP80_4573: ABC transporter, substrate-binding, aliphatic sulfonates family protein [K15553]
NP80_4588: ABC transporter, substrate-binding, aliphatic sulfonates family protein [K15553]
NP80_4278: ABC transporter, substrate-binding, aliphatic sulfonates family protein [K15553]
NP80_4049: ABC transporter, substrate-binding, aliphatic sulfonates family protein [K15553]
NP80_4057: bacterial extracellular solute-binding s, 3 family protein [K15553]
NP80_1626: ABC transporter, substrate-binding, aliphatic sulfonates family protein [K15553]
NP80_4059: NMT1-like family protein [K15553]
NP80_167: bacterial extracellular solute-binding s, 3 family protein [K15553]
NP80_3628: NMT1-like family protein [K15553]
NP80_4282: NMT1-like family protein [K15553]
NP80_5261: NMT1-like family protein [K15553]
NP80_2039: NMT1-like family protein [K15553]
NP80_4281: binding--dependent transport system inner membrane component family protein [K15554]
NP80_4574: binding--dependent transport system inner membrane component family protein [K15554]
NP80_4055: binding--dependent transport system inner membrane component family protein [K15554]
NP80_4056: binding--dependent transport system inner membrane component family protein [K15554]
NP80_1666: binding--dependent transport system inner membrane component family protein [K15554]
NP80_5259: binding--dependent transport system inner membrane component family protein [K15554]
NP80_165: binding--dependent transport system inner membrane component family protein [K15554]
NP80_2040: binding--dependent transport system inner membrane component family protein [K15554]
NP80_4575: ABC transporter family protein [K15555; EC 7.6.2.14]
NP80_4054: ABC transporter family protein [K15555; EC 7.6.2.14]
NP80_1667: ABC transporter family protein [K15555; EC 7.6.2.14]
NP80_5260: ABC transporter family protein [K15555; EC 7.6.2.14]
NP80_4280: ABC transporter family protein [K15555; EC 7.6.2.14]
NP80_166: ABC transporter family protein [K15555; EC 7.6.2.14]
NP80_2041: ABC transporter family protein [K15555; EC 7.6.2.14]

[Compounds on the reference map, across all species]
Acetate; Succinate; 3'-Phosphoadenylyl sulfate; Adenosine 3',5'-bisphosphate; Sulfate; L-Serine; Acetaldehyde; Sulfur; Sulfite; L-Cysteine; L-Homocysteine; Adenylyl sulfate; Taurine; L-Homoserine; Hydrogen sulfide; Thiosulfate; Methanethiol; Dimethyl sulfide; O-Acetyl-L-serine; O-Succinyl-L-homoserine; Trithionate; Tetrathionate; 2-(Methylthio)ethanesulfonate; S,S-Dimethyl-beta-propiothetin; 3-(Methylthio)propanoate; Dimethyl sulfone; Dimethyl sulfoxide; Methanesulfonic acid; Alkanesulfonate; S-Sulfanylglutathione; Polysulfide; 3-(Methylthio)propanoyl-CoA; 3-(Methylthio)acryloyl-CoA; Protein-trisulfide

[Modules complete in this genome]
Assimilatory sulfate reduction, sulfate => H2S (M00176)

[Related pathways]
Glycine, serine and threonine metabolism; Cysteine and methionine metabolism; Methane metabolism
